KBase model GCF_000953135.1: Lysine degradation
Organism: Legionella fallonii LLAP-10
4 reactions and 5 genes.
The model file names no subsystems; reactions are grouped by the subsystem or pathway that their identifiers have in BiGG, VMH, KEGG or MetaCyc, so a group may be only a fragment of its pathway.

1. L-lysine carboxy-lyase (cadaverine-forming) (rxn00322_c0), EC 4.1.1.18
   L-Lysine + H+ → CO2 + Cadaverine  (cytosol)
   Genes: LFA_RS01095

2. 6-Amino-2-oxohexanoate cyclation (rxn02916_c0)
   2-Oxo-6-aminocaproate → H2O + H+ + delta1-Piperideine-2-carboxylate  (cytosol)

3. L-Lysine 2,3-aminomutase (rxn00321_c0), EC 5.4.3.2
   L-Lysine ⇌ L-beta-Lysine  (cytosol)
   Genes: LFA_RS01305

4. Butanoyl-CoA:(acceptor) 2,3-oxidoreductase (rxn00868_c0), EC 1.3.1.44, 1.3.8.1
   NADH + H+ + Crotonyl-CoA → NAD + Butyryl-CoA  (cytosol)
   Genes: LFA_RS04145 and LFA_RS07880 and LFA_RS01325

Genes: LFA_RS01095, LFA_RS01305, LFA_RS04145, LFA_RS07880, LFA_RS01325